Ether lipid metabolism in Lentilactobacillus parabuchneri
Subsystem of Lactobacillus parabuchneri strain FAM21731 (Tjmoutinho/Lactobacillus), a genome-scale metabolic model of Lentilactobacillus parabuchneri. It holds 4 reactions and 2 genes.
The model file names no subsystems; reactions are grouped by the subsystem or pathway that their identifiers have in BiGG, VMH, KEGG or MetaCyc, so a group may be only a fragment of its pathway.

1. rxn07266, EC 2.7.8.2
   CDPcholine + 1-Alkyl-2-acylglycerol <=> CMP + H+ + 1-Radyl-2-acyl-sn-glycero-3-phosphocholine  (cytosol)
   Genes: 152331_._16_._peg_._1303

2. rxn07261, EC 2.7.8.1
   CMP + 2 H+ + Plasmenylethanolamine <=> CDPethanolamine + 1-Alkenyl-2-acylglycerol  (cytosol)
   Genes: 152331_._16_._peg_._207

3. CDPethanolamine:1-alkyl-2-acylglycerol ethanolaminephosphotransferase, EC 2.7.8.1
   CDPethanolamine + 1-Alkyl-2-acylglycerol <=> CMP + 2 H+ + 1-Alkyl-2-acylglycerophosphoethanolamine  (cytosol)
   Genes: 152331_._16_._peg_._207

4. CDP-choline:1-alkyl-2-acetylglycerol cholinephosphotransferase, EC 2.7.8.2
   CDPcholine + 1-Alkyl-2-acetyl-sn-glycerol <=> CMP + H+ + 2-Acetyl-1-alkyl-sn-glycero-3-phosphocholine  (cytosol)
   Genes: 152331_._16_._peg_._1303